GCA_000010425.1 (dienerlab/2026_strain_course): peptidoglycan recycling I
Organism: an organism or community that the file does not name
6 reactions and 4 genes.

1. D-Glucosamine 1-phosphate 1,6-phosphomutase, EC 5.4.2.10
   D-Glucosamine1-phosphate <=> D-Glucosamine phosphate  (cytosol)
   Genes: AP009256_1_1346

2. Acetyl-CoA:D-glucosamine-1-phosphate N-acetyltransferase, EC 2.3.1.157
   Acetyl-CoA + D-Glucosamine1-phosphate => H+ + CoA + N-Acetyl-D-glucosamine1-phosphate  (cytosol)
   Genes: AP009256_1_904

3. UTP:N-acetyl-alpha-D-glucosamine-1-phosphate uridylyltransferase, EC 2.7.7.23
   UTP + N-Acetyl-D-glucosamine1-phosphate <=> PPi + UDP-N-acetylglucosamine  (cytosol)
   Genes: AP009256_1_904

4. Phosphoenolpyruvate:UDP-N-acetyl-D-glucosamine 1-carboxyvinyl-transferase, EC 2.5.1.7
   Phosphoenolpyruvate + UDP-N-acetylglucosamine => Phosphate + UDP-N-acetylglucosamine enolpyruvate  (cytosol)
   Genes: AP009256_1_192

5. UDP-N-acetylmuramate:NADP+ oxidoreductase, EC 1.3.1.98
   H+ + NADH + UDP-N-acetylglucosamine enolpyruvate => NAD + UDP-MurNAc  (cytosol)
   Genes: AP009256_1_305

6. UDP-N-acetylmuramate:NADP+ oxidoreductase, EC 1.3.1.98
   H+ + NADPH + UDP-N-acetylglucosamine enolpyruvate => NADP + UDP-MurNAc  (cytosol)
   Genes: AP009256_1_305

Genes: AP009256_1_904, AP009256_1_192, AP009256_1_1346, AP009256_1_305